# Benzoate degradation - Streptococcus pneumoniae R6 (avirulent serotype 2)
KEGG pathway spr00362
Organism: Streptococcus pneumoniae R6 (avirulent serotype 2) (Prokaryotes > Bacteria > Bacilli > Streptococcus)
The steps and any description are KEGG's general ones. This genome's genes are matched to them by orthology.
Class: Metabolism > Xenobiotics biodegradation and metabolism

[Reactions]
Catechol => 2-Hydroxymuconate semialdehyde. Catechol + Oxygen <=> 2-Hydroxymuconate semialdehyde (R00816, EC 1.13.11.2). Catalysed by catechol 2,3-dioxygenase: spr0066.
2-Hydroxymuconate <=> gamma-Oxalocrotonate (R03966, EC 5.3.2.6). Catalysed by 4-oxalocrotonate tautomerase: xylH (spr0921).
3-Sulfocatechol => 2-Hydroxymuconate. 3-Sulfocatechol + Oxygen + H2O <=> 2-Hydroxymuconate + Sulfite (R07795, EC 1.13.11.2). Catalysed by catechol 2,3-dioxygenase: spr0066.
